Organism: Saccharomyces cerevisiae
Category: Metabolite Pathway / Metabolic

Steps
1. Hydrogen Ion + Glycerone phosphate + NADPH => NADP + Glycerol 3-phosphate
2. (2E)-Hexadecenoyl-CoA + Glycerol 3-phosphate => Coenzyme A + 1-palmitoylglycerol 3-phosphate; enzyme: Glycerol-3-phosphate O-acyltransferase (GPT2, SCT1)
3. Palmityl-CoA + 1-palmitoylglycerol 3-phosphate => Coenzyme A + PA(10:0/15:1(11Z)); enzyme: oleoyl-CoA: lysophosphatidate acyltransferase (LOA1, ALE1, TGL4, SLC1, TGL5)
4. Transport: PA(10:0/15:1(11Z)) [Mitochondrial Outer Membrane] => PA(10:0/15:1(11Z)) [Inner Membrane]; transporter: Ups1/Mdm35p heterodimer (UPS1, MDM35)
5. Transport: PA(10:0/15:1(11Z)) [Endoplasmic Reticulum] => PA(10:0/15:1(11Z)) [Mitochondrial Outer Membrane]; transporter: ERMES COMPLEX (MMM1, MDM12, MDM10, MDM34)
6. Cytidine triphosphate + Hydrogen Ion + PA(10:0/15:1(11Z)) => Pyrophosphate + CDP-DG(10:0/15:1(11Z)); enzyme: Phosphatidate cytidylyltransferase (CDS1, TAM41); EC 2.7.7.41
7. Glycerol 3-phosphate + CDP-DG(10:0/15:1(11Z)) => Cytidine monophosphate + PGP(16:0/16:0) + Hydrogen Ion; enzyme: CDP-diacylglycerol--glycerol-3-phosphate 3-phosphatidyltransferase (PGS1); EC 2.7.8.5
8. Water + PGP(16:0/16:0) => PG(16:0/16:0) + Phosphate; enzyme: Phosphatidylglycerophosphatase GEP4, mitochondrial (GEP4); EC 3.1.3.27
9. PG(16:0/16:0) + CDP-DG(16:0/29:0) => Cytidine monophosphate + Hydrogen Ion + CL(10:0/15:1(11Z)/16:0/29:0); enzyme: Cardiolipin synthase (CMP-forming) (CRD1); EC 2.7.8.41
10. CL(10:0/15:1(11Z)/16:0/29:0) => CL(10:0/15:1(11Z)/16:0/29:0) (the change is not specified)
11. CL(10:0/15:1(11Z)/16:0/29:0) => 1-MLCL(0:0/16:0/16:0/16:0); enzyme: lipase Cldp1 (CENPK1137D_3078)
12. 1-MLCL(0:0/16:0/16:0/16:0) => 2-MLCL(16:0/16:0/16:0/0:0)
13. 2-MLCL(16:0/16:0/16:0/0:0) => 2-MLCL(16:0/16:0/16:0/0:0) (the change is not specified)
14. 2-MLCL(16:0/16:0/16:0/0:0) => CL(10:0/15:1(11Z)/16:0/29:0); enzyme: transacylase Taz1p (CENPK1137D_1833)

Proteins
Glycerol-3-phosphate O-acyltransferase 2 (GPT2, P36148); Glycerol-3-phosphate O-acyltransferase 1 (SCT1, P32784); acyl-CoA:lyso-phospholipid acyltransferase (ALE1, Q08548); Probable 1-acyl-sn-glycerol-3-phosphate acyltransferase (SLC1, P33333); Lipase 4 (TGL4, P36165); Lysophosphatidic acid:oleoyl-CoA acyltransferase 1 (LOA1, Q06508); Lipase 5 (TGL5, Q12043); CDP-diacylglycerol--glycerol-3-phosphate 3-phosphatidyltransferase (PGS1, P25578); Phosphatidate cytidylyltransferase, mitochondrial (TAM41, P53230); Phosphatidylglycerophosphatase GEP4, mitochondrial (GEP4, P38812); Protein UPS1, mitochondrial (UPS1, Q05776); Mitochondrial distribution and morphology protein 34 (MDM34, P53083); Phosphatidate cytidylyltransferase (CDS1, P38221); Mitochondrial distribution and morphology protein 35 (MDM35, O60200); Maintenance of mitochondrial morphology protein 1 (MMM1, P41800); Mitochondrial distribution and morphology protein 10 (MDM10, P18409); Mitochondrial distribution and morphology protein 12 (MDM12, Q92328); Cardiolipin synthase (CMP-forming) (CRD1, Q07560); lipase Cldp1 (CENPK1137D_3078, N1P9W4); transacylase Taz1p (CENPK1137D_1833, N1NWI7)

Metabolites
(2E)-Hexadecenoyl-CoA; 1-MLCL(0:0/16:0/16:0/16:0); 1-palmitoylglycerol 3-phosphate; 2-MLCL(16:0/16:0/16:0/0:0); CDP-DG(10:0/15:1(11Z)); CDP-DG(16:0/29:0); CL(10:0/15:1(11Z)/16:0/29:0); Coenzyme A; Cytidine monophosphate; Cytidine triphosphate; Glycerol 3-phosphate; Glycerone phosphate; Hydrogen Ion; NADP; NADPH; PA(10:0/15:1(11Z)); PG(16:0/16:0); PGP(16:0/16:0); Palmityl-CoA; Phosphate; Pyrophosphate; Water

Summary
The biosynthesis of cardiolipin (CL) begins in the endoplasmic reticulum. Glycerone phosphate interacts with an NADPH resulting in the release of NADP and glycerol 3-phosphate. Glycerol 3-phosphate reacts with glycerol-3-phosphate O-acyltransferase resulting in the release of 1-acyl-sn-glycerol 3-phosphate (lysophosphatidic acid or LysoPA). The resulting compound reacts with an acyl-CoA via lysophosphatidate acyltransferase, resulting in the release of a phosphatidic acid (PA or 1,2-diacyl-sn-glycerol 3-phosphate). Phosphatidic acid is transported to the mitochondrial outer membrane. Once in, it gets transported into the mitochondrial inner membrane. The phosphatidic acid reacts with cytidine triphosphate through a phosphatidate cytidyltransferase resulting in the release of a CDP-diacylglycerol (CDP-DG). The resulting compound reacts with a glycerol 3-phosphate through a CDP-diacylglycerol-glycerol-3-phosphate 3-phosphatidyltransferase resulting in the release of cytidine monophosphate and phosphatidylglycerophosphate (PGP). PGP reacts with phosphatidylglycerophosphatase GEP4 resulting in the release of phosphatidylglycerol (PG). PG reacts with a CDP-DG through a cardiolipin synthase resulting in the release of CL and cytidine monophosphate. Cardiolipin remodelling begins with the removal of an acyl chain to form 1-monolysocardiolipin (1-MLCL) via the lipase Cld1p. This is followed by the enzyme Taz1p transferring an acyl chain from a phospholipid (e.g. phosphatidylcholine) to reform cardiolipin.

References
PMID 8196651, PMID 7961476, PMID 15210723, PMID 7476212, PMID 8789261, PMID 9169874, PMID 11544256, PMID 8196765, PMID 24374639, PMID 7608137, PMID 1332308, PMID 8972579, PMID 8203164

Pathway: Cardiolipin Biosynthesis CL(10:0/15:1(11Z)/16:0/29:0) (SMP0004143, PW004941)